One subsystem of I48 (AGStecher/OMM12-Resource), a genome-scale metabolic model of Bacteroides caecimuris: 8 reactions and 6 genes.

1. hydrogen-carbonate:L-glutamine amido-ligase (ADP-forming, carbamate-phosphorylating), EC 6.3.5.5, 2.7.2.9
   H2O + 2 ATP + L-Glutamine + H2CO3 → 2 H+ + 2 ADP + Phosphate + L-Glutamate + Carbamoylphosphate  (cytosol)
   Genes: QQR17240_1 and (QQR17241_1 or QQR18784_1)

2. Carbamoyl-phosphate:L-aspartate carbamoyltransferase, EC 2.1.3.2
   Carbamoylphosphate + L-Aspartate ⇌ H+ + Phosphate + N-Carbamoyl-L-aspartate  (cytosol)
   Genes: QQR17422_1

3. (S)-Dihydroorotate amidohydrolase, EC 3.5.2.3
   H2O + S-Dihydroorotate ⇌ H+ + N-Carbamoyl-L-aspartate  (cytosol)

4. rxn07456, EC 6.3.5.5, 2.7.2.9
   2 ATP + H2CO3 + NH3 → 2 H+ + 2 ADP + Phosphate + Carbamoylphosphate  (cytosol)
   Genes: QQR17240_1 and (QQR17241_1 or QQR18784_1)

5. (S)-dihydroorotate:quinone oxidoreductase, EC 1.3.98.1, 1.3.3.1
   S-Dihydroorotate + Ubiquinone-8 → Orotate + Ubiquinol-8  (cytosol)

6. Orotidine-5'-phosphate:diphosphate phospho-alpha-D-ribosyl-transferase, EC 2.4.2.10
   PRPP + Orotate → H+ + PPi + Orotidylic acid  (cytosol)
   Genes: QQR18875_1

7. orotidine-5'-phosphate carboxy-lyase (UMP-forming), EC 4.1.1.23
   H+ + Orotidylic acid → CO2 + UMP  (cytosol)
   Genes: QQR18568_1

8. 5-fluorouridine monophosphate:diphosphate phospho-alpha-D-ribosyl-transferase, EC 2.4.2.10
   PRPP + 5-FU → PPi + 5-Fluorouridine monophosphate  (cytosol)
   Genes: QQR18875_1

Genes: QQR17240_1, QQR17241_1, QQR18784_1, QQR18568_1, QQR17422_1, QQR18875_1

Subsystem: UMP biosynthesis I